One subsystem of SRR9275069.asm1 (Gibbons-Lab/2021_microbiome_course_data), a genome-scale metabolic model of an organism or community that the file does not name: 7 reactions and 12 genes.
The model file names no subsystems; reactions are grouped by the subsystem or pathway that their identifiers have in BiGG, VMH, KEGG or MetaCyc, so a group may be only a fragment of its pathway.

1. Alanine racemase, EC 5.1.1.1
   L-Alanine <-> D-Alanine  (cytosol)
   Genes: k141_18_2 or k141_31_192

2. L-alanine transaminase, EC 2.6.1.2
   2-Oxoglutarate + L-Alanine <-> L-Glutamate + Pyruvate  (cytosol)
   Genes: k141_13_12 or k141_25_78 or k141_41_5 or k141_48_64

3. Aspartate transaminase, EC 2.6.1.1
   2-Oxoglutarate + L-Aspartate <-> L-Glutamate + Oxaloacetate  (cytosol)
   Genes: k141_22_16 or k141_25_78 or k141_41_5 or k141_48_64 or k141_51_28

4. L-asparaginase, EC 3.5.1.1, 3.5.1.38, 3.5.5.4
   L-Asparagine + H2O -> L-Aspartate + Ammonium  (cytosol)
   Genes: k141_15_12 or k141_31_184

5. Asparagine synthase (glutamine-hydrolysing), EC 6.3.5.4
   L-Aspartate + ATP + L-Glutamine + H2O -> AMP + L-Asparagine + L-Glutamate + H+ + Diphosphate  (cytosol)
   Genes: k141_15_12

6. L-aspartate oxidase, EC 1.4.3.16, 1.4.3.2
   L-Aspartate + H2O + O2 -> Hydrogen peroxide + Ammonium + Oxaloacetate  (cytosol)
   Genes: k141_52_66

7. L-aspartase, EC 4.3.1.1
   L-Aspartate -> Fumarate + Ammonium  (cytosol)
   Genes: k141_43_31

Subsystem: Alanine and Aspartate Metabolism